Lactobacillus jensenii 115-3-CHN (Tjmoutinho/Lactobacillus): Galactose metabolism
Organism: Lactobacillus jensenii
15 reactions and 16 genes.
The model file names no subsystems; reactions are grouped by the subsystem or pathway that their identifiers have in BiGG, VMH, KEGG or MetaCyc, so a group may be only a fragment of its pathway.

- UTP + D-Tagatose 6-phosphate ⇌ UDP + H+ + D-Tagatose 1,6-biphosphate in the cytosol. UTP:D-Tagatose 6-phosphate 1-phosphotransferase (EC 2.7.1.11), encoded by 575605_._3_._peg_._1145 or 575605_._3_._peg_._1146.
- CTP + D-Tagatose 6-phosphate ⇌ H+ + CDP + D-Tagatose 1,6-biphosphate in the cytosol. CTP:D-Tagatose 6-phosphate 1-phosphotransferase (EC 2.7.1.11), encoded by 575605_._3_._peg_._1145 or 575605_._3_._peg_._1146.
- ATP + D-Tagatose 6-phosphate ⇌ ADP + H+ + D-Tagatose 1,6-biphosphate in the cytosol. ATP:D-tagatose-6-phosphate 1-phosphotransferase (EC 2.7.1.11, 2.7.1.144, 2.7.1.56), encoded by 575605_._3_._peg_._1399 or 575605_._3_._peg_._726 or (575605_._3_._peg_._1145 or 575605_._3_._peg_._1146) or 575605_._3_._peg_._499.
- ITP + D-Tagatose 6-phosphate ⇌ H+ + IDP + D-Tagatose 1,6-biphosphate in the cytosol. ITP:D-Tagatose 6-phosphate 1-phosphotransferase (EC 2.7.1.11), encoded by 575605_._3_._peg_._1145 or 575605_._3_._peg_._1146.
- D-Galactonate → H2O + 2-Dehydro-3-deoxy-D-galactonate in the cytosol. D-Galactonate hydro-lyase (EC 4.2.1.6), encoded by 575605_._3_._peg_._769 or 575605_._3_._peg_._769.
- UDP-glucose ⇌ UDP-galactose in the cytosol. UDPglucose 4-epimerase (EC 5.1.3.2), encoded by 575605_._3_._peg_._1170 or 575605_._3_._peg_._498.
- UDP-galactose ⇌ UDP-D-galacto-1,4-furanose in the cytosol. UDP-D-galactopyranose furanomutase (EC 5.4.99.9), encoded by 575605_._3_._peg_._743.
- UTP + D-Galactose 1-phosphate ⇌ PPi + UDP-galactose in the cytosol. UTP:alpha-D-galactose-1-phosphate uridylyltransferase (EC 2.7.7.10), encoded by 575605_._3_._peg_._497 or 575605_._3_._peg_._533 or 575605_._3_._peg_._961.
- H2O + Stachyose → Galactose + Melitose in the cytosol. a-galactosidase (stachyose) (EC 3.2.1.22), encoded by 575605_._3_._peg_._1295 or 575605_._3_._peg_._263.
- H2O + Melibiose ⇌ D-Glucose + Galactose in the cytosol. melibiose galactohydrolase (EC 3.2.1.22), encoded by 575605_._3_._peg_._1295 or 575605_._3_._peg_._263.
- ATP + Galactose ⇌ ADP + H+ + D-Galactose 1-phosphate in the cytosol. ATP:D-galactose 1-phosphotransferase (EC 2.7.1.6), encoded by 575605_._3_._peg_._499.
- H2O + Melitose → Sucrose + Galactose in the cytosol. Raffinose galactohydrolase (EC 3.2.1.22), encoded by 575605_._3_._peg_._1295 or 575605_._3_._peg_._263.
- H2O + Sucrose → D-Glucose + D-Fructose in the cytosol. sucrose glucohydrolase (EC 3.2.1.10, 3.2.1.20, 3.2.1.48), encoded by 575605_._3_._peg_._1190.
- H2O + Lactose-6-phosphate → beta-D-Glucose + 6-Phospho-D-galactose in the cytosol. Lactose 6-phosphate 6-phosphogalactohydrolase (EC 3.2.1.85), encoded by 575605_._3_._peg_._22.
- H2O + Manninotriose → Galactose + Melibiose in the cytosol. rxn03838 (EC 3.2.1.22), encoded by 575605_._3_._peg_._1295 or 575605_._3_._peg_._263.